Purine synthesis in Enterococcus faecium E1731
Subsystem of AGORA2 Enterococcus faecium E1731, a genome-scale metabolic model of Enterococcus faecium E1731, version 2.01. It holds 11 reactions and 12 genes.

1. adenylsuccinate lyase, EC 4.3.2.2
   N6-(1,2-Dicarboxyethyl)-AMP <-> AMP + Fumarate  (cytosol)
   Genes: OK3_RS10200

2. adenylosuccinate lyase, EC 4.3.2.2
   (S)-2-[5-Amino-1-(5-phospho-D-ribosyl)imidazole-4-carboxamido]succinate <-> 5-Amino-1-(5-Phospho-D-ribosyl)imidazole-4-carboxamide + Fumarate  (cytosol)
   Genes: OK3_RS10200

3. Phosphoribosylaminoimidazolecarboxamide Formyltransferase, EC 2.1.2.3
   10-Formyltetrahydrofolate + 5-Amino-1-(5-Phospho-D-ribosyl)imidazole-4-carboxamide <-> 5-Formamido-1-(5-phospho-D-ribosyl)imidazole-4-carboxamide + 5,6,7,8-Tetrahydrofolate  (cytosol)
   Genes: 1138913.3.742_12.peg

4. IMP Cyclohydrolase, EC 2.1.2.3, 3.5.4.10
   H2O + IMP <-> 5-Formamido-1-(5-phospho-D-ribosyl)imidazole-4-carboxamide  (cytosol)
   Genes: 1138913.3.742_12.peg

5. Glutamine Phosphoribosyldiphosphate Amidotransferase, EC 2.4.2.14
   L-glutamine + H2O + 5-Phospho-alpha-D-ribose 1-diphosphate -> L-glutamate + Diphosphate + 5-Phospho-beta-D-ribosylamine  (cytosol)
   Genes: 1138913.3.739.peg

6. phosphoribosylglycinamide synthetase, EC 6.3.4.13
   ATP + Glycine + 5-Phospho-beta-D-ribosylamine -> ADP + N1-(5-Phospho-D-ribosyl)glycinamide + H+ + phosphate  (cytosol)
   Genes: 1138913.3.743.peg

7. phosphoribosylglycinamide formyltransferase, irreversible, EC 2.1.2.2
   10-Formyltetrahydrofolate + N1-(5-Phospho-D-ribosyl)glycinamide -> N2-Formyl-N1-(5-phospho-D-ribosyl)glycinamide + H+ + 5,6,7,8-Tetrahydrofolate  (cytosol)
   Genes: 1138913.3.741_3.peg

8. Phosphoribosylformylglycinamidine Synthase, EC 6.3.5.3
   ATP + N2-Formyl-N1-(5-phospho-D-ribosyl)glycinamide + L-glutamine + H2O -> ADP + 2-(Formamido)-N1-(5-phospho-D-ribosyl)acetamidine + L-glutamate + H+ + phosphate  (cytosol)
   Genes: 1138913.3.736_7.peg or 1138913.3.737_6.peg or 1138913.3.738_5.peg

9. phosphoribosylaminoimidazole synthase, EC 6.3.3.1
   ATP + 2-(Formamido)-N1-(5-phospho-D-ribosyl)acetamidine -> ADP + 5-amino-1-(5-phospho-D-ribosyl)imidazole + 2 H+ + phosphate  (cytosol)
   Genes: 1138913.3.740_8.peg

10. Phosphoribosylaminoimidazole carboxylase, EC 4.1.1.21
   5-amino-1-(5-phospho-D-ribosyl)imidazole + ATP + Bicarbonate -> 5-amino-1-(5-phospho-D-ribosyl)imidazole-4-carboxylate + ADP + H+ + phosphate  (cytosol)
   Genes: 1138913.3.731_22.peg or 1138913.3.732_9.peg

11. phosphoribosylaminoimidazolesuccinocarboxamide synthase, EC 6.3.2.6
   5-amino-1-(5-phospho-D-ribosyl)imidazole-4-carboxylate + L-aspartate + ATP -> (S)-2-[5-Amino-1-(5-phospho-D-ribosyl)imidazole-4-carboxamido]succinate + ADP + H+ + phosphate  (cytosol)
   Genes: 1138913.3.735_10.peg

Genes: OK3_RS10200, 1138913.3.742_12.peg, 1138913.3.731_22.peg, 1138913.3.732_9.peg, 1138913.3.741_3.peg, 1138913.3.739.peg, 1138913.3.743.peg, 1138913.3.740_8.peg, 1138913.3.735_10.peg, 1138913.3.736_7.peg, 1138913.3.737_6.peg, 1138913.3.738_5.peg